glycogen degradation I in an organism or community that the file does not name
Subsystem of ecoli (jotech/gapseq), a genome-scale metabolic model of an organism or community that the file does not name. It holds 58 reactions and 9 genes.

- H2O + Sucrose → D-Glucose + D-Fructose in the cytosol. sucrose glucohydrolase (EC 3.2.1.20), encoded by NP_414937.2 or NP_418660.1.
- D-Glucose + ATP → H+ + ADP + D-glucose-6-phosphate in the cytosol. ATP:D-glucose 6-phosphotransferase (EC 2.7.1.1, 2.7.1.2), encoded by NP_416889.1.
- Glucose-1-phosphate ⇌ D-glucose-6-phosphate in the cytosol. alpha-D-Glucose 1-phosphate 1,6-phosphomutase (EC 5.4.2.2), encoded by NP_415214.1 or NP_416552.1.
- D-Glucose + ITP → H+ + D-glucose-6-phosphate + IDP in the cytosol. ITP:D-glucose 6-phosphotransferase (EC 2.7.1.1, 2.7.1.2), encoded by NP_416889.1.
- D-Glucose + dATP → H+ + D-glucose-6-phosphate + dADP in the cytosol. dATP:D-glucose 6-phosphotransferase (EC 2.7.1.1, 2.7.1.2), encoded by NP_416889.1.
- Maltose + Amylotriose ⇌ D-Glucose + Maltotetraose in the cytosol. Amylomaltase (maltotriose) (EC 2.4.1.25), encoded by NP_417875.1.
- Maltose + Maltotetraose ⇌ D-Glucose + Maltopentaose in the cytosol. Amylomaltase (maltotetraose) (EC 2.4.1.25), encoded by NP_417875.1.
- Maltose + Maltopentaose ⇌ D-Glucose + Maltohexaose in the cytosol. Amylomaltase (maltopentaose) (EC 2.4.1.25), encoded by NP_417875.1.
- Maltose + Maltohexaose ⇌ D-Glucose + Maltoheptaose in the cytosol. Amylomaltase (maltohexaose) (EC 2.4.1.25), encoded by NP_417875.1.
- ATP + D-Fructose → H+ + ADP + D-fructose-6-phosphate in the cytosol. ATP:D-fructose 6-phosphotransferase (EC 2.7.1.1, 2.7.1.2), encoded by NP_416889.1.
- D-Fructose + ITP → H+ + IDP + D-fructose-6-phosphate in the cytosol. ITP:D-fructose 6-phosphotransferase (EC 2.7.1.1, 2.7.1.2), encoded by NP_416889.1.
- D-Fructose + dATP → H+ + D-fructose-6-phosphate + dADP in the cytosol. dATP:D-fructose 6-phosphotransferase (EC 2.7.1.1, 2.7.1.2), encoded by NP_416889.1.
- ATP + D-Fructose → H+ + ADP + 6-O-phosphonato-beta-D-fructofuranose in the cytosol. ATP:D-fructose 6-phosphotransferase (EC 2.7.1.1, 2.7.1.2), encoded by NP_416889.1.
- D-Fructose + ITP → H+ + IDP + 6-O-phosphonato-beta-D-fructofuranose in the cytosol. ITP:D-fructose 6-phosphotransferase (EC 2.7.1.1, 2.7.1.2), encoded by NP_416889.1.
- D-Fructose + dATP → H+ + dADP + 6-O-phosphonato-beta-D-fructofuranose in the cytosol. dATP:D-fructose 6-phosphotransferase (EC 2.7.1.1, 2.7.1.2), encoded by NP_416889.1.
- Ribose 1-phosphate ⇌ ribose-5-phosphate in the cytosol. D-Ribose 1,5-phosphomutase (EC 5.4.2.2), encoded by NP_415214.1 or NP_416552.1 or NP_418800.1.
- ATP + D-Mannose → H+ + ADP + D-mannose-6-phosphate in the cytosol. ATP:D-mannose 6-phosphotransferase (EC 2.7.1.1, 2.7.1.2), encoded by NP_416889.1.
- ITP + D-Mannose → H+ + IDP + D-mannose-6-phosphate in the cytosol. ITP:D-mannose 6-phosphotransferase (EC 2.7.1.1, 2.7.1.2), encoded by NP_416889.1.
- dATP + D-Mannose → H+ + D-mannose-6-phosphate + dADP in the cytosol. dATP:D-mannose 6-phosphotransferase (EC 2.7.1.1, 2.7.1.2), encoded by NP_416889.1.
- ATP + GLUM → H+ + ADP + D-Glucosamine phosphate in the cytosol. ATP:D-glucosamine 6-phosphotransferase (EC 2.7.1.1, 2.7.1.2), encoded by NP_416889.1.
- ITP + GLUM → H+ + IDP + D-Glucosamine phosphate in the cytosol. ITP:D-glucosamine 6-phosphotransferase (EC 2.7.1.1, 2.7.1.2), encoded by NP_416889.1.
- dATP + GLUM → H+ + D-Glucosamine phosphate + dADP in the cytosol. dATP:D-glucosamine 6-phosphotransferase (EC 2.7.1.1, 2.7.1.2), encoded by NP_416889.1.
- ATP + D-Hexose → ADP + D-Hexose 6-phosphate in the cytosol. ATP:D-hexose 6-phosphotransferase (EC 2.7.1.1, 2.7.1.2), encoded by NP_416889.1.
- ITP + D-Hexose → IDP + D-Hexose 6-phosphate in the cytosol. ITP:D-hexose 6-phosphotransferase (EC 2.7.1.1, 2.7.1.2), encoded by NP_416889.1.
- dATP + D-Hexose → dADP + D-Hexose 6-phosphate in the cytosol. dATP:D-hexose 6-phosphotransferase (EC 2.7.1.1, 2.7.1.2), encoded by NP_416889.1.
- ATP + Sorbitol → H+ + ADP + Sorbitol 6-phosphate in the cytosol. ATP:D-hexose 6-phosphotransferase (EC 2.7.1.1, 2.7.1.2), encoded by NP_416889.1.
- ITP + Sorbitol → H+ + IDP + Sorbitol 6-phosphate in the cytosol. ITP:D-hexose 6-phosphotransferase (EC 2.7.1.1, 2.7.1.2), encoded by NP_416889.1.
- Sorbitol + dATP → H+ + dADP + Sorbitol 6-phosphate in the cytosol. dATP:D-hexose 6-phosphotransferase (EC 2.7.1.1, 2.7.1.2), encoded by NP_416889.1.
- alpha-D-Hexose 1-phosphate ⇌ alpha-D-Hexose 6-phosphate in the cytosol. alpha-D-Hexose 1-phosphate 1,6-phosphomutase (EC 5.4.2.2), encoded by NP_415214.1 or NP_416552.1.
- H2O + Amylotriose → D-Glucose + Maltose in the cytosol. Maltodextrin glucosidase (maltotriose) (EC 3.2.1.20), encoded by NP_414937.2 or NP_418660.1.
- H2O + Maltose → 2 D-Glucose in the cytosol. maltose glucohydrolase (EC 3.2.1.20), encoded by NP_414937.2 or NP_418660.1.
- Phosphate + Starch → Glucose-1-phosphate + Amylose in the cytosol. 1,4-alpha-D-Glucan:orthophosphate alpha-D-glucosyltransferase (EC 2.4.1.1), encoded by NP_417886.1 or YP_026218.1.
- Phosphate + branching glycogen ⇌ Glucose-1-phosphate + glycogen(n-1)branch in the cytosol. glycogen phosphorylase (EC 2.4.1.1), encoded by NP_417886.1 or YP_026218.1.
- Glucose-1-phosphate ⇌ beta-D-Glucose 6-phosphate in the cytosol. alpha-D-glucose 1,6-phosphomutase (EC 5.4.2.2), encoded by NP_415214.1 or NP_416552.1.
- 5 H2O + Dextrin → 6 D-Glucose in the cytosol. Maltodextrin glucosidase (dextrin) (EC 3.2.1.20), encoded by NP_414937.2 or NP_418660.1.
- H2O + alpha-Maltose → 2 ALPHA-D-GLUCOSE in the cytosol. maltose glucohydrolase (EC 3.2.1.20), encoded by NP_414937.2 or NP_418660.1.
- ITP + ALPHA-D-GLUCOSE → H+ + IDP + 6-O-phosphonato-alpha-D-glucopyranose in the cytosol. ITP:D-glucose 6-phosphotransferase (EC 2.7.1.1, 2.7.1.2), encoded by NP_416889.1.
- dATP + ALPHA-D-GLUCOSE → H+ + dADP + 6-O-phosphonato-alpha-D-glucopyranose in the cytosol. dATP:D-glucose 6-phosphotransferase (EC 2.7.1.1, 2.7.1.2), encoded by NP_416889.1.
- ATP + ALPHA-D-GLUCOSE → H+ + ADP + 6-O-phosphonato-alpha-D-glucopyranose in the cytosol. ATP:alpha-D-glucose 6-phosphotransferase (EC 2.7.1.1, 2.7.1.2), encoded by NP_416889.1.
- H2O + beta-Maltose → 2 ALPHA-D-GLUCOSE in the cytosol. maltose glucohydrolase (EC 3.2.1.20), encoded by NP_414937.2 or NP_418660.1.
- H2O + Sucrose → beta-D-Glucose + D-Fructose in the cytosol. sucrose glucohydrolase (EC 3.2.1.20), encoded by NP_414937.2 or NP_418660.1.
- beta-D-Glucose + ATP → H+ + ADP + beta-D-Glucose 6-phosphate in the cytosol. ATP:beta-D-glucose 6-phosphotransferase (EC 2.7.1.1, 2.7.1.2), encoded by NP_416889.1.
- beta-D-Glucose + ITP → H+ + IDP + beta-D-Glucose 6-phosphate in the cytosol. ITP:D-glucose 6-phosphotransferase (EC 2.7.1.1, 2.7.1.2), encoded by NP_416889.1.
- beta-D-Glucose + dATP → H+ + dADP + beta-D-Glucose 6-phosphate in the cytosol. dATP:D-glucose 6-phosphotransferase (EC 2.7.1.1, 2.7.1.2), encoded by NP_416889.1.
- H2O + Sucrose → D-Fructose + ALPHA-D-GLUCOSE in the cytosol. sucrose glucohydrolase (EC 3.2.1.20), encoded by NP_414937.2 or NP_418660.1.
- Ribose 1-phosphate ⇌ alpha-D-Ribose 5-phosphate in the cytosol. D-Ribose 1,5-phosphomutase (EC 5.4.2.2), encoded by NP_415214.1 or NP_416552.1 or NP_418800.1.
- ATP + ALPHA-D-MANNOSE → H+ + ADP + D-mannose-6-phosphate in the cytosol. ATP:D-mannose 6-phosphotransferase (EC 2.7.1.1, 2.7.1.2), encoded by NP_416889.1.
- ATP + beta-D-Mannose → H+ + ADP + D-mannose-6-phosphate in the cytosol. ATP:D-mannose 6-phosphotransferase (EC 2.7.1.1, 2.7.1.2), encoded by NP_416889.1.
- ITP + ALPHA-D-MANNOSE → H+ + IDP + D-mannose-6-phosphate in the cytosol. ITP:D-mannose 6-phosphotransferase (EC 2.7.1.1, 2.7.1.2), encoded by NP_416889.1.
- ITP + beta-D-Mannose → H+ + IDP + D-mannose-6-phosphate in the cytosol. ITP:D-mannose 6-phosphotransferase (EC 2.7.1.1, 2.7.1.2), encoded by NP_416889.1.
- dATP + ALPHA-D-MANNOSE → H+ + D-mannose-6-phosphate + dADP in the cytosol. dATP:D-mannose 6-phosphotransferase (EC 2.7.1.1, 2.7.1.2), encoded by NP_416889.1.
- dATP + beta-D-Mannose → H+ + D-mannose-6-phosphate + dADP in the cytosol. dATP:D-mannose 6-phosphotransferase (EC 2.7.1.1, 2.7.1.2), encoded by NP_416889.1.
- ATP + beta-D-Glucosamine → H+ + ADP + D-Glucosamine phosphate in the cytosol. ATP:D-glucosamine 6-phosphotransferase (EC 2.7.1.1, 2.7.1.2), encoded by NP_416889.1.
- ITP + beta-D-Glucosamine → H+ + IDP + D-Glucosamine phosphate in the cytosol. ITP:D-glucosamine 6-phosphotransferase (EC 2.7.1.1, 2.7.1.2), encoded by NP_416889.1.
- dATP + beta-D-Glucosamine → H+ + D-Glucosamine phosphate + dADP in the cytosol. dATP:D-glucosamine 6-phosphotransferase (EC 2.7.1.1, 2.7.1.2), encoded by NP_416889.1.
- ATP + FRUCTOSE → H+ + ADP + 6-O-phosphonato-beta-D-fructofuranose in the cytosol. ATP:D-fructose 6-phosphotransferase (EC 2.7.1.1, 2.7.1.2), encoded by NP_416889.1.
- Phosphate + Dextrin → Glucose-1-phosphate + Amylose in the cytosol. R06185 (EC 2.4.1.1), encoded by NP_417886.1 or YP_026218.1.
- 3 H2O + Maltodextrin → 4 D-Glucose in the cytosol. maltodextrin glucosidase (EC 3.2.1.20), encoded by NP_414937.2 or NP_418660.1.